One subsystem of Fischerella-sp-NIES-3754 (paromita98/RECONSTRUCTION-OF-GENOME-SCALE-METABOLIC-MODEL), a genome-scale metabolic model of an organism or community that the file does not name: 6 reactions.

1. 4-Coumarate:CoA ligase (AMP-forming), EC 6.2.1.12
   ATP + CoA + 4-Coumarate -> PPi + H+ + AMP + 4-Coumaroyl-CoA  (cytosol)
   KEGG R01616; MetaNetX MNXR94998

2. Caffeate:CoA ligase (AMP-forming), EC 6.2.1.12
   ATP + CoA + Caffeate -> PPi + H+ + AMP + Caffeoyl-CoA  (cytosol)
   KEGG R01943; MetaNetX MNXR96446

3. Ferulate:CoA ligase (AMP-forming), EC 6.2.1.12
   ATP + CoA + Ferulate -> PPi + H+ + AMP + Feruloyl-CoA  (cytosol)
   KEGG R02194; MetaNetX MNXR99582

4. Sinapate:CoA ligase (AMP-forming), EC 6.2.1.12
   ATP + CoA + Sinapate -> PPi + H+ + AMP + Sinapoyl-CoA  (cytosol)
   KEGG R02221; MetaNetX MNXR107386

5. trans-Cinnamate:CoA ligase (AMP-forming), EC 6.2.1.12
   ATP + CoA + (E)-Cinnamate -> PPi + H+ + AMP + Cinnamoyl-CoA  (cytosol)
   KEGG R02255; MetaNetX MNXR107411

6. 4-coumarate:CoA ligase (AMP-forming), EC 6.2.1.12
   ATP + CoA + 5-Hydroxyferulate -> PPi + AMP + 5-Hydroxyferuloyl-CoA  (cytosol)
   KEGG R06583; MetaNetX MNXR110369

Subsystem: caffeoylglucarate biosynthesis